AGORA2 Escherichia coli KTE66: Benzoate degradation
Organism: Escherichia coli KTE66
3 reactions and 2 genes.

reaction | equation | compartment | EC | gene rule | PMID
3-oxoadipyl-CoA thiolase | CoA + 3-Oxoadipyl-CoA → Acetyl-CoA + Succinyl-CoA | cytosol | 2.3.1.174 | - | -
1,2-dihydrodihydroxybenzoate dehydrogenase | cis-1,2-dihydroxycyclohexa-3,5-diene-1-carboxylate + NAD+ → Catechol + CO2 + H+ + NADH | cytosol | 1.3.1.25 | WP_000347633.1 | -
benzoylformate carboxy-lyase | Benzoylformate + H+ ⇌ Benzaldehyde + CO2 | cytosol | - | A1U5_RS13110 | -

Genes: WP_000347633.1, A1U5_RS13110